Pathway: Aminoacyl-tRNA biosynthesis - Bifidobacterium longum subsp. infantis ATCC 15697 (Tokyo)
KEGG pathway blon00970
Organism: Bifidobacterium longum subsp. infantis ATCC 15697 (Tokyo) (Prokaryotes > Bacteria > Actinomycetota > Bifidobacterium)
Derived from the reference map by orthology, which does not show that the pathway is active here.
Class: Genetic Information Processing > Translation

Reactions
* L-Tyrosine => L-Tyrosyl-tRNA(Tyr). ATP + L-Tyrosine + tRNA(Tyr) <=> AMP + Diphosphate + L-Tyrosyl-tRNA(Tyr) (R02918, EC 6.1.1.1). Catalysed by tyrosyl-tRNA synthetase: BLIJ_1933.
* L-Alanine => L-Alanyl-tRNA. ATP + L-Alanine + tRNA(Ala) <=> AMP + Diphosphate + L-Alanyl-tRNA (R03038, EC 6.1.1.7). Catalysed by alanyl-tRNA synthetase: BLIJ_1657.
* L-Arginine => L-Arginyl-tRNA(Arg). ATP + L-Arginine + tRNA(Arg) <=> AMP + Diphosphate + L-Arginyl-tRNA(Arg) (R03646, EC 6.1.1.19). Catalysed by arginyl-tRNA synthetase: BLIJ_2393.
* L-Asparaginyl-tRNA(Asn) => L-Aspartyl-tRNA(Asn). L-Asparaginyl-tRNA(Asn) + L-Glutamate + Orthophosphate + ADP <=> L-Aspartyl-tRNA(Asn) + L-Glutamine + ATP + H2O (R04212, EC 6.3.5.6). Catalysed by aspartyl-tRNA(Asn)/glutamyl-tRNA(Gln) amidotransferase subunit A: BLIJ_0263; aspartyl-tRNA(Asn)/glutamyl-tRNA(Gln) amidotransferase subunit B: BLIJ_0264; aspartyl-tRNA(Asn)/glutamyl-tRNA(Gln) amidotransferase subunit C: BLIJ_0262.
* L-Cysteine => L-Cysteinyl-tRNA(Cys). ATP + L-Cysteine + tRNA(Cys) <=> AMP + Diphosphate + L-Cysteinyl-tRNA(Cys) (R03650, EC 6.1.1.16). Catalysed by cysteinyl-tRNA synthetase: BLIJ_0400.
* Glutaminyl-tRNA => L-Glutamyl-tRNA(Gln). Glutaminyl-tRNA + L-Glutamate + Orthophosphate + ADP <=> L-Glutamyl-tRNA(Gln) + L-Glutamine + ATP + H2O (R03905, EC 6.3.5.7). Catalysed by aspartyl-tRNA(Asn)/glutamyl-tRNA(Gln) amidotransferase subunit A: BLIJ_0263; aspartyl-tRNA(Asn)/glutamyl-tRNA(Gln) amidotransferase subunit B: BLIJ_0264; aspartyl-tRNA(Asn)/glutamyl-tRNA(Gln) amidotransferase subunit C: BLIJ_0262.
* Glycine => Glycyl-tRNA(Gly). ATP + Glycine + tRNA(Gly) <=> AMP + Diphosphate + Glycyl-tRNA(Gly) (R03654, EC 6.1.1.14). Catalysed by glycyl-tRNA synthetase: BLIJ_0813.
* L-Histidine => L-Histidyl-tRNA(His). ATP + L-Histidine + tRNA(His) <=> AMP + Diphosphate + L-Histidyl-tRNA(His) (R03655, EC 6.1.1.21). Catalysed by histidyl-tRNA synthetase: BLIJ_0718.
* L-Isoleucine => L-Isoleucyl-tRNA(Ile). ATP + L-Isoleucine + tRNA(Ile) <=> AMP + Diphosphate + L-Isoleucyl-tRNA(Ile) (R03656, EC 6.1.1.5). Catalysed by isoleucyl-tRNA synthetase: BLIJ_0659.
* L-Leucine => L-Leucyl-tRNA. ATP + L-Leucine + tRNA(Leu) <=> AMP + Diphosphate + L-Leucyl-tRNA (R03657, EC 6.1.1.4). Catalysed by leucyl-tRNA synthetase: BLIJ_1032.
* L-Lysine => L-Lysyl-tRNA. ATP + L-Lysine + tRNA(Lys) <=> AMP + Diphosphate + L-Lysyl-tRNA (R03658, EC 6.1.1.6). Catalysed by lysyl-tRNA synthetase, class II: BLIJ_2238.
* L-Methionine => L-Methionyl-tRNA. ATP + L-Methionine + tRNA(Met) <=> AMP + Diphosphate + L-Methionyl-tRNA (R03659, EC 6.1.1.10). Catalysed by methionyl-tRNA synthetase: BLIJ_2497.
* L-Methionyl-tRNA + 10-Formyltetrahydrofolate <=> Tetrahydrofolate + N-Formylmethionyl-tRNA (R03940, EC 2.1.2.9). Catalysed by methionyl-tRNA formyltransferase: BLIJ_2210.
* L-Phenylalanine => L-Phenylalanyl-tRNA(Phe). ATP + L-Phenylalanine + tRNA(Phe) <=> AMP + Diphosphate + L-Phenylalanyl-tRNA(Phe) (R03660, EC 6.1.1.20). Catalysed by phenylalanyl-tRNA synthetase alpha chain: BLIJ_1950; phenylalanyl-tRNA synthetase beta chain: BLIJ_1949.
* L-Proline => L-Prolyl-tRNA(Pro). ATP + L-Proline + tRNA(Pro) <=> AMP + Diphosphate + L-Prolyl-tRNA(Pro) (R03661, EC 6.1.1.15). Catalysed by prolyl-tRNA synthetase: BLIJ_0594.
* L-Serine => L-Seryl-tRNA(Ser). ATP + L-Serine + tRNA(Ser) <=> AMP + Diphosphate + L-Seryl-tRNA(Ser) (R03662, EC 6.1.1.11). Catalysed by seryl-tRNA synthetase: BLIJ_2255.
* L-Threonine => L-Threonyl-tRNA(Thr). ATP + L-Threonine + tRNA(Thr) <=> AMP + Diphosphate + L-Threonyl-tRNA(Thr) (R03663, EC 6.1.1.3). Catalysed by threonyl-tRNA synthetase: BLIJ_1180.
* L-Tryptophan => L-Tryptophanyl-tRNA(Trp). ATP + L-Tryptophan + tRNA(Trp) <=> AMP + Diphosphate + L-Tryptophanyl-tRNA(Trp) (R03664, EC 6.1.1.2). Catalysed by tryptophanyl-tRNA synthetase: BLIJ_0062.
* L-Valine => L-Valyl-tRNA(Val). ATP + L-Valine + tRNA(Val) <=> AMP + Diphosphate + L-Valyl-tRNA(Val) (R03665, EC 6.1.1.9). Catalysed by valyl-tRNA synthetase: BLIJ_0279.
* L-Aspartate => L-Aspartyl-tRNA(Asp). tRNA(Asp) + L-Aspartate + ATP <=> L-Aspartyl-tRNA(Asp) + Diphosphate + AMP (R05577, EC 6.1.1.12). Catalysed by aspartyl-tRNA synthetase: BLIJ_0719.
* L-Glutamate => L-Glutamyl-tRNA(Glu). tRNA(Glu) + L-Glutamate + ATP <=> L-Glutamyl-tRNA(Glu) + Diphosphate + AMP (R05578, EC 6.1.1.17). Catalysed by glutamyl-tRNA synthetase: BLIJ_0194.
* L-Serine => L-Seryl-tRNA(Sec). ATP + L-Serine + tRNA(Sec) <=> AMP + Diphosphate + L-Seryl-tRNA(Sec) (R08218, EC 6.1.1.11). Catalysed by seryl-tRNA synthetase: BLIJ_2255.

Other genes on the map
* BLIJ_tRNA01: tRNA-Ala [K14218]
* BLIJ_tRNA59: tRNA-Ala [K14218]
* BLIJ_tRNA60: tRNA-Ala [K14218]
* BLIJ_tRNA38: tRNA-Ala [K14218]
* BLIJ_tRNA76: tRNA-Ala [K14218]
* BLIJ_tRNA66: tRNA-Arg [K14219]
* BLIJ_tRNA23: tRNA-Arg [K14219]
* BLIJ_tRNA45: tRNA-Arg [K14219]
* BLIJ_tRNA11: tRNA-Arg [K14219]
* BLIJ_tRNA56: tRNA-Arg [K14219]
* BLIJ_tRNA57: tRNA-Arg [K14219]
* BLIJ_tRNA37: tRNA-Arg [K14219]
* BLIJ_tRNA42: tRNA-Arg [K14219]
* BLIJ_tRNA49: tRNA-Arg [K14219]
* BLIJ_tRNA48: tRNA-Arg [K14219]
* BLIJ_tRNA25: tRNA-Asn [K14220]
* BLIJ_tRNA26: tRNA-Asn [K14220]
* BLIJ_tRNA27: tRNA-Asn [K14220]
* BLIJ_tRNA21: tRNA-Asp [K14221]
* BLIJ_tRNA19: tRNA-Asp [K14221]
* BLIJ_tRNA29: tRNA-Cys [K14222]
* BLIJ_tRNA06: tRNA-Gln [K14223]
* BLIJ_tRNA47: tRNA-Gln [K14223]
* BLIJ_tRNA58: tRNA-Gln [K14223]
* BLIJ_tRNA05: tRNA-Glu [K14224]
* BLIJ_tRNA18: tRNA-Glu [K14224]
* BLIJ_tRNA74: tRNA-Gly [K14225]
* BLIJ_tRNA12: tRNA-Gly [K14225]
* BLIJ_tRNA39: tRNA-Gly [K14225]
* BLIJ_tRNA32: tRNA-Gly [K14225]
* BLIJ_tRNA28: tRNA-Gly [K14225]
* BLIJ_tRNA04: tRNA-Gly [K14225]
* BLIJ_tRNA50: tRNA-Gly [K14225]
* BLIJ_tRNA65: tRNA-His [K14226]
* BLIJ_tRNA02: tRNA-Ile [K14227]
* BLIJ_tRNA03: tRNA-Leu [K14228]
* BLIJ_tRNA44: tRNA-Leu [K14228]
* BLIJ_tRNA16: tRNA-Leu [K14228]
* BLIJ_tRNA62: tRNA-Leu [K14228]
* BLIJ_tRNA51: tRNA-Leu [K14228]
* BLIJ_tRNA55: tRNA-Leu [K14228]
* BLIJ_tRNA64: tRNA-Leu [K14228]
* BLIJ_tRNA08: tRNA-Lys [K14229]
* BLIJ_tRNA09: tRNA-Lys [K14229]
* BLIJ_tRNA40: tRNA-Lys [K14229]
* BLIJ_tRNA10: tRNA-Met [K14230]
* BLIJ_tRNA22: tRNA-Met [K14230]
* BLIJ_tRNA71: tRNA-Met [K14230]
* BLIJ_tRNA20: tRNA-Phe [K14231]
* BLIJ_tRNA41: tRNA-Phe [K14231]
* BLIJ_tRNA33: tRNA-Pro [K14232]
* BLIJ_tRNA67: tRNA-Pro [K14232]
* BLIJ_tRNA61: tRNA-Pro [K14232]
* BLIJ_tRNA07: tRNA-Ser [K14233]
* BLIJ_tRNA70: tRNA-Ser [K14233]
* BLIJ_tRNA46: tRNA-Ser [K14233]
* BLIJ_tRNA68: tRNA-Ser [K14233]
* BLIJ_tRNA69: tRNA-Ser [K14233]
* BLIJ_tRNA52: tRNA-Ser [K14233]
* BLIJ_tRNA17: tRNA-Thr [K14234]
* BLIJ_tRNA72: tRNA-Thr [K14234]
* BLIJ_tRNA77: tRNA-Thr [K14234]
* BLIJ_tRNA15: tRNA-Thr [K14234]
* BLIJ_tRNA36: tRNA-Thr [K14234]
* BLIJ_tRNA54: tRNA-Thr [K14234]
* BLIJ_tRNA75: tRNA-Trp [K14235]
* BLIJ_tRNA35: tRNA-Trp [K14235]
* BLIJ_tRNA43: tRNA-Trp [K14235]
* BLIJ_tRNA53: tRNA-Trp [K14235]
* BLIJ_tRNA63: tRNA-Trp [K14235]
* BLIJ_tRNA73: tRNA-Tyr [K14236]
* BLIJ_tRNA34: tRNA-Tyr [K14236]
* BLIJ_tRNA13: tRNA-Val [K14237]
* BLIJ_tRNA30: tRNA-Val [K14237]
* BLIJ_tRNA14: tRNA-Val [K14237]
* BLIJ_tRNA31: tRNA-Val [K14237]
* BLIJ_tRNA24: tRNA-Val [K14237]
